De Novo Triacylglycerol Biosynthesis TG(20:4(5Z,8Z,11Z,14Z)/18:3(6Z,9Z,12Z)/22:5(7Z,10Z,13Z,16Z,19Z)) (SMP0024876, PW025751)

Organism: Homo sapiens
Category: Metabolic

Description:
A triglyceride (TG, triacylglycerol, TAG, or triacylglyceride) is an ester derived from glycerol and three fatty acids. Triglycerides are the main constituents of body fat in humans and other animals, as well as vegetable fat. They are also present in the blood to enable the bidirectional transference of adipose fat and blood glucose from the liver, and are a major component of human skin oils. (Wikipedia) De novo biosynthesis of triglycerides is also known as the phosphatidic acid pathway, and it is mainly associated with the liver and adipose tissue. All membrane-localized enzymes are coloured dark green in the image. First, dihydroxyacetone phosphate (or glycerone phosphate) from glycolysis is used by the cytosolic enzyme glycerol-3-phosphate dehydrogenase [NAD(+)] to synthesize sn-glycerol 3-phosphate. Second, the mitochondrial outer membrane enzyme glycerol-3-phosphate acyltransferase esterifies an acyl-group to the sn-1 position of sn-glycerol 3-phosphate to form 1-acyl-sn-glycerol 3-phosphate (lysophosphatidic acid or LPA). The next three steps are localized to the endoplasmic reticulum membrane. The enzyme 1-acyl-sn-glycerol-3-phosphate acyltransferase converts LPA into phosphatidic acid (1,2-diacyl-sn-glycerol 3-phosphate) by esterifying an acyl-group to the sn-2 position of the glycerol backbone. Next, magnesium-dependent phosphatidate phosphatase catalyzes the conversion of phosphatidic acid into diacylglycerol. Last, the enzyme diacylglycerol O-acyltransferase synthesizes triacylglycerol from diacylglycerol and a fatty acyl-CoA.

Reactions:
1. NADH + Dihydroxyacetone phosphate + Hydrogen Ion => NAD + Glycerol 3-phosphate; catalysed by Glycerol-3-phosphate dehydrogenase [NAD(+)], cytoplasmic (GPD1)
2. Arachidonyl-CoA + Glycerol 3-phosphate => Coenzyme A + LPA(20:4(5Z,8Z,11Z,14Z)/0:0); catalysed by Glycerol-3-phosphate acyltransferase 1, mitochondrial (GPAM)
3. LPA(20:4(5Z,8Z,11Z,14Z)/0:0) + gamma-Linolenoyl-CoA => Coenzyme A + PA(20:4(5Z,8Z,11Z,14Z)/18:3(6Z,9Z,12Z)); catalysed by 1-acyl-sn-glycerol-3-phosphate acyltransferase alpha (AGPAT1)
4. Water + PA(20:4(5Z,8Z,11Z,14Z)/18:3(6Z,9Z,12Z)) => DG(20:4(5Z,8Z,11Z,14Z)/18:3(6Z,9Z,12Z)/0:0) + Phosphate; catalysed by Phosphatidate phosphatase LPIN1 (LPIN1)
5. Clupanodonoyl-CoA + DG(20:4(5Z,8Z,11Z,14Z)/18:3(6Z,9Z,12Z)/0:0) => Coenzyme A + TG(20:4(5Z,8Z,11Z,14Z)/18:3(6Z,9Z,12Z)/22:5(7Z,10Z,13Z,16Z,19Z)); catalysed by Diacylglycerol O-acyltransferase 1 (DGAT1)

Linked pathways:
Glycolysis via Dihydroxyacetone phosphate

Proteins:
Glycerol-3-phosphate acyltransferase 1, mitochondrial (GPAM, Q9HCL2); Glycerol-3-phosphate dehydrogenase [NAD(+)], cytoplasmic (GPD1, P21695); 1-acyl-sn-glycerol-3-phosphate acyltransferase alpha (AGPAT1, Q99943); Diacylglycerol O-acyltransferase 1 (DGAT1, O75907); Phosphatidate phosphatase LPIN1 (LPIN1, Q14693)

Metabolites:
Arachidonyl-CoA; Clupanodonoyl-CoA; Coenzyme A; DG(20:4(5Z,8Z,11Z,14Z)/18:3(6Z,9Z,12Z)/0:0); Dihydroxyacetone phosphate; Glycerol 3-phosphate; Hydrogen Ion; LPA(20:4(5Z,8Z,11Z,14Z)/0:0); NAD; NADH; PA(20:4(5Z,8Z,11Z,14Z)/18:3(6Z,9Z,12Z)); Phosphate; TG(20:4(5Z,8Z,11Z,14Z)/18:3(6Z,9Z,12Z)/22:5(7Z,10Z,13Z,16Z,19Z)); Water; gamma-Linolenoyl-CoA

References:
PMID 18238778, PMID 21873652, PMID 16214399, PMID 8944226, PMID 24549054, PMID 7772607, PMID 14702039, PMID 17974005